One subsystem of Lahtvee2016 - Automatically generated model for S. cerevisiae - ref1 (BioModels MODEL1511100018), a genome-scale metabolic model of Saccharomyces cerevisiae: 20 reactions.

- H2O + phosphatidylcholines => choline phosphate + diglycerides in the cytosol. Inositol phosphosphingolipids phospholipase C (EC 3.1.4.-), no gene assigned.
- diglycerides + inositol-phosphoryl-D-ceramide => 1-phosphatidyl-1D-myo-inositols + D-ceramide in the cytosol. Inositol phosphosphingolipids phospholipase C (EC 3.1.4.-), no gene assigned.
- 1-phosphatidyl-1D-myo-inositols + D-ceramide => diglycerides + inositol-phosphoryl-D-ceramide in the cytosol. Aureobasidin A resistance protein, no gene assigned.
- GDP-mannose + inositol-phosphoryl-D-ceramide => mannose-inositol-P-D-ceramide in the cytosol. Mannosyl phosphorylinositol ceramide synthase regulatory protein CSG2, no gene assigned.
- 1-phosphatidyl-1D-myo-inositols + mannose-inositol-P-D-ceramide => inositol-mannose-P-inositol-P-D-ceramide in the cytosol. Inositolphosphotransferase 1 (EC 2.-.-.-), no gene assigned.
- H2O + inositol-phosphoryl-D-ceramide => 1D-myo-inositol 3-phosphate + D-ceramide in the cytosol. Inositol phosphosphingolipids phospholipase C (EC 3.1.4.-), no gene assigned.
- 1-phosphatidyl-1D-myo-inositols + P-ceramide => diglycerides + inositol-phosphoryl-P-ceramide in the cytosol. Aureobasidin A resistance protein, no gene assigned.
- GDP-mannose + inositol-phosphoryl-P-ceramide => mannose-inositol-P-P-ceramide in the cytosol. Mannosyl phosphorylinositol ceramide synthase regulatory protein CSG2, no gene assigned.
- 1-phosphatidyl-1D-myo-inositols + mannose-inositol-P-P-ceramide => inositol-mannose-P-inositol-P-P-ceramide in the cytosol. Inositolphosphotransferase 1 (EC 2.-.-.-), no gene assigned.
- H2O + inositol-phosphoryl-P-ceramide => 1D-myo-inositol 3-phosphate + P-ceramide in the cytosol. Inositol phosphosphingolipids phospholipase C (EC 3.1.4.-), no gene assigned.
- NADH + O2 + P-ceramide => NADP(+) + D-ceramide in the cytosol. Inositolphosphorylceramide-B C-26 hydroxylase (EC 1.-.-.-), no gene assigned.
- palmitoyl-CoA + L-serine => 3-dehydrosphinganine + CoA + CO2 in the cytosol. Serine palmitoyltransferase 1 (EC 2.3.1.50), no gene assigned.
- 3-dehydrosphinganine + NADPH => sphinganine + NADP(+) in the cytosol. 3-ketodihydrosphingosine reductase TSC10 (EC 1.1.1.102), no gene assigned.
- sphinganine + C26-CoA => CoA + D-ceramide in the cytosol. Sphingosine N-acyltransferase LAC1 (EC 2.3.1.24), no gene assigned.
- ATP + sphinganine => ADP + sphinganine 1-phosphate in the cytosol. Sphingoid long chain base kinase 4 (EC 2.7.1.91), no gene assigned.
- sphinganine 1-phosphate + H2O => sphinganine + phosphate in the cytosol. Sphingosine-1-phosphate phosphatase 1 (EC 3.1.3.-), no gene assigned.
- sphinganine + NADPH + O2 => phytosphingosine + NADP(+) + H2O in the cytosol. Sphingolipid C4-hydroxylase SUR2 (EC 1.-.-.-), no gene assigned.
- phytosphingosine + C26-CoA => CoA + P-ceramide in the cytosol. Sphingosine N-acyltransferase LAC1 (EC 2.3.1.24), no gene assigned.
- ATP + phytosphingosine => ADP + phytosphingosine 1-phosphate in the cytosol. Sphingoid long chain base kinase 4 (EC 2.7.1.91), no gene assigned.
- phytosphingosine 1-phosphate + H2O => phytosphingosine + phosphate in the cytosol. Sphingosine-1-phosphate phosphatase 1 (EC 3.1.3.-), no gene assigned.

Subsystem: Sphingoglycolipid metabolism